N-GLYCAN DEGRADATION in an organism or community that the file does not name
Subsystem of iCHOv1 (SBRG/bigg_models_data), a genome-scale metabolic model of an organism or community that the file does not name. It holds 16 reactions and 17 genes.

reaction | equation | compartment | EC | gene rule | PMID
alpha-mannosidase | 2 H2O + (alpha-D-mannosyl)2-beta-D-mannosyl-N-acetylglucosamine -> 2 D-Mannose + beta-1,4-mannose-N-acetylglucosamine | cytosol | - | 100761822 | -
endo-beta-N-acetylglucosaminidase | H2O + de-Fuc form of PA6 (w/o peptide linkage) -> N-acetyl-D-glucosamine + de-Fuc, reducing GlcNAc removed form of PA6 (w/o peptide linkage) | cytosol | - | 100754028 | -
sialidase | 2 H2O + de-Fuc, reducing GlcNAc removed form of PA6 (w/o peptide linkage) -> 2 N-acetylneuraminate + de-Fuc, reducing GlcNAc removed, de-Sia form of PA6 (w/o peptide linkage) | cytosol | - | 100689301 | -
endo-beta-N-acetylglucosaminidase | H2O + n2m2nmasn (w/o peptide linkage) -> N-acetyl-D-glucosamine + reducing GlcNAc removed form of n2m2nmasn (w/o peptide) | cytosol | - | 100754028 | -
alpha-fucosidase, extracellular | H2O + PA6 -> L-fucose + de-Fuc form of PA6 | extracellular space | - | 100756134 | -
alpha-fucosidase, lysosomal | H2O + PA6 -> L-fucose + de-Fuc form of PA6 | lysosome | - | 100752441 | -
glycosylasparaginase, lysosomal | H2O + de-Fuc form of PA6 -> protein-linked asparagine residue (N-glycosylation site) + de-Fuc form of PA6 (w/o peptide linkage) | lysosome | - | 100754017 | -
endo-beta-N-acetylglucosaminidase, lysosomal | H2O + de-Fuc form of PA6 (w/o peptide linkage) -> N-acetyl-D-glucosamine + de-Fuc, reducing GlcNAc removed form of PA6 (w/o peptide linkage) | lysosome | - | - | -
sialidase, lysosomal | 2 H2O + de-Fuc, reducing GlcNAc removed form of PA6 (w/o peptide linkage) -> 2 N-acetylneuraminate + de-Fuc, reducing GlcNAc removed, de-Sia form of PA6 (w/o peptide linkage) | lysosome | - | 100753973 and 100767446 and 100689373 and 100772055 | -
beta-galactosidase, lysosomal | 2 H2O + de-Fuc, reducing GlcNAc removed, de-Sia form of PA6 (w/o peptide linkage) -> 2 D-Galactose + de-Fuc, reducing GlcNAc removed, de-Sia, de-Gal form of PA6 (w/o peptide linkage) | lysosome | - | (100753973 and 100767446 and 100689373 and 100772055) or (100767446 and 100772055) | -
beta-N-acetylhexosaminidase, lysosomal | 2 H2O + de-Fuc, reducing GlcNAc removed, de-Sia, de-Gal form of PA6 (w/o peptide linkage) -> 2 N-acetyl-D-glucosamine + (alpha-D-mannosyl)2-beta-D-mannosyl-N-acetylglucosamine | lysosome | - | ((100756663 or 100756951 or 100766960)) or (100750552) or (100750552 and (100756663 or 100756951 or 100766960)) | -
alpha-mannosidase, lysosomal | 2 H2O + (alpha-D-mannosyl)2-beta-D-mannosyl-N-acetylglucosamine -> beta-1,4-mannose-N-acetylglucosamine + 2 D-Mannose | lysosome | - | 100766505 | -
beta-mannosidase, lysosomal | H2O + beta-1,4-mannose-N-acetylglucosamine -> N-acetyl-D-glucosamine + D-Mannose | lysosome | - | (103158768) or (103159932) | -
glycosylasparaginase, lysosomal | H2O + N-Acetyl-beta-D-glucosaminyl-1,2-alpha-D-mannosyl-1,3-(N-acetyl-beta-D-glucosaminyl-1,2-alpha-D-mannosyl-1,6)-(N-acetyl-beta-D-glucosaminyl-1,4)-beta-D-mannosyl-1,4-N-acetyl-beta-D-glucosaminyl-R -> n2m2nmasn (w/o peptide linkage) + protein-linked asparagine residue (N-glycosylation site) | lysosome | - | 100754017 | -
endo-beta-N-acetylglucosaminidase, lysosomal | H2O + n2m2nmasn (w/o peptide linkage) -> N-acetyl-D-glucosamine + reducing GlcNAc removed form of n2m2nmasn (w/o peptide) | lysosome | - | - | -
beta-N-acetylhexosaminidase, lysosomal | 3 H2O + reducing GlcNAc removed form of n2m2nmasn (w/o peptide) -> 3 N-acetyl-D-glucosamine + (alpha-D-mannosyl)2-beta-D-mannosyl-N-acetylglucosamine | lysosome | - | ((100756663 or 100756951 or 100766960)) or (100750552) or (100750552 and (100756663 or 100756951 or 100766960)) | -

Genes: 100761822, 100756663, 100756951, 100766960, 100750552, 103158768, 103159932, 100754028, 100756134, 100689301, 100766505, 100752441, 100753973, 100767446, 100689373, 100772055, 100754017